One subsystem of P2_A11 (Mvgnu/glyclact), a genome-scale metabolic model of an organism or community that the file does not name: 12 reactions and 17 genes.
The model file names no subsystems; reactions are grouped by the subsystem or pathway that their identifiers have in BiGG, VMH, KEGG or MetaCyc, so a group may be only a fragment of its pathway.

1. 2-Oxogluterate dehydrogenase, EC 1.2.1.52, 1.2.4.2, 1.8.1.4, 2.3.1.61
   2-Oxoglutarate + CoA + NAD+ -> CO2 + NADH + Succinyl-CoA  (cytosol)
   Genes: BBACCPMK_00231 and BBACCPMK_02945 and BBACCPMK_02946
   Rhea 27786, 27787; KEGG R08549; MetaNetX MNXR95655

2. Succinyl-CoA synthetase (ADP-forming), EC 6.2.1.5
   ATP + CoA + Succinate <-> ADP + Phosphate + Succinyl-CoA  (cytosol)
   Genes: BBACCPMK_02947 and BBACCPMK_02948
   Rhea 17661, 17662; KEGG R00405; MetaNetX MNXR104635

3. Fumarate reductase, EC 1.3.99.1
   2-Demethylmenaquinol 8 + Fumarate -> 2-Demethylmenaquinone 8 + Succinate  (cytosol)
   Genes: (BBACCPMK_01767 and BBACCPMK_01768) or (BBACCPMK_01767 and BBACCPMK_01768 and BBACCPMK_01769 and BBACCPMK_01770)
   MetaNetX MNXR99639

4. Malate dehydrogenase, EC 1.1.1.299, 1.1.1.37
   L-Malate + NAD+ <-> H+ + NADH + Oxaloacetate  (cytosol)
   Genes: BBACCPMK_02700
   Rhea 21432, 21433; KEGG R00342; MetaNetX MNXR101439

5. Citrate synthase, EC 2.3.3.1, 2.3.3.16, 2.3.3.3
   Acetyl-CoA + H2O + Oxaloacetate -> Citrate + CoA + H+  (cytosol)
   Genes: BBACCPMK_02940
   Rhea 16845, 16846; KEGG R00351; MetaNetX MNXR96920

6. Aconitate hydratase, EC 4.2.1.3
   Citrate <-> Isocitrate  (cytosol)
   Rhea 10336, 10337; KEGG R01324; MetaNetX MNXR95384

7. Aconitase (half-reaction B, Isocitrate hydro-lyase), EC 4.2.1.3
   Cis-Aconitate + H2O <-> Isocitrate  (cytosol)
   Genes: BBACCPMK_00235
   Rhea 22144, 22145; KEGG R01900; MetaNetX MNXR95387

8. Aconitase (half-reaction A, Citrate hydro-lyase), EC 4.2.1.3
   Citrate <-> Cis-Aconitate + H2O  (cytosol)
   Genes: BBACCPMK_00235
   Rhea 10228, 10229; KEGG R01325; MetaNetX MNXR95386

9. Citrate lyase, EC 4.1.3.6
   Citrate -> Acetate + Oxaloacetate  (cytosol)
   Genes: BBACCPMK_00328 or (BBACCPMK_00328 and BBACCPMK_00329 and BBACCPMK_00330) or (BBACCPMK_00327 and BBACCPMK_00328 and BBACCPMK_00329 and BBACCPMK_00330)
   Rhea 10760, 10761; KEGG R00362; MetaNetX MNXR96731

10. Malate dehydrogenase (ubiquinone 8 as acceptor)
   L-Malate + Ubiquinone-8 -> Oxaloacetate + Ubiquinol-8  (cytosol)
   Genes: BBACCPMK_02025
   Rhea 29083, 29084; MetaNetX MNXR101440

11. Fumarate reductase
   Fumarate + Menaquinol 8 -> Menaquinone 8 + Succinate  (cytosol)
   Genes: (BBACCPMK_01767 and BBACCPMK_01768) or (BBACCPMK_01767 and BBACCPMK_01768 and BBACCPMK_01769 and BBACCPMK_01770)
   Rhea 29215, 29216; MetaNetX MNXR99637

12. Malate dehydrogenase (menaquinone 8 as acceptor)
   L-Malate + Menaquinone 8 -> Menaquinol 8 + Oxaloacetate  (cytosol)
   Genes: BBACCPMK_02025
   Rhea 29087, 29088; MetaNetX MNXR101441

Subsystem: Citric Acid Cycle